One subsystem of Results_IEM_Recon3DStar (opencobra/COBRA.papers), a genome-scale metabolic model of Homo sapiens: 42 reactions and 79 genes.

reaction | equation | compartment | EC | gene rule | PMID
Alcohol Dehydrogenase, Forward Rxn (Ethanol -> Acetaldehyde) | NAD+ + Ethanol => H+ + NADH + Acetaldehyde | cytosol | 1.1.1.1 | (ADH1B and ADH1C) or ADHFE1 or (ADH1B and ADH1A) or ADH4 or ADH6 or PTGR3 or ADH1C or ADH1A or ADH5 or ADH1B or ADH1C or PTGR3 or ADH7 or (ADH1C and ADH1A) | 11762128, 12592711
Aldehyde Dehydrogenase (Acetaldehyde, NADP) | H2O + NADP+ + Acetaldehyde => 2 H+ + NADPH + Acetate | cytosol | 1.2.1.4 | ALDH9A1 or ALDH3B1 or ALDH3A1 or ALDH1A2 or ALDH1A2 or ALDH3B2 or ALDH1A2 or ALDH3A2 or ALDH1B1 | 12616643
Acetyl Coenzyme A Synthetase | ATP + CoA + Acetate => Acetyl-CoA + AMP + Diphosphate | cytosol | - | AACS or ACSS2 or ACSS2 | -
Aldehyde Dehydrogenase (Acetaldehyde, NAD) | H2O + NAD+ + Acetaldehyde => 2 H+ + NADH + Acetate | cytosol | - | ALDH3A1 or ALDH7A1 or ALDH1A2 or ALDH3A2 or ALDH3B2 or ALDH1A2 or ALDH3B1 or ALDH1A1 or ALDH1A2 or ALDH9A1 or ALDH1A3 or ALDH1B1 | -
Alcohol Dehydrogenase (Ethanol, NADP), Forward Reaction | NADP+ + Ethanol => H+ + NADPH + Acetaldehyde | cytosol | 1.1.1.2 | AKR1A1 or AKR1A1 | 11003211, 14576493, 19382904, 19382905
Aldehyde Dehydrogenase (Acetylaldehyde, NAD), Mitochondrial | H2O + NAD+ + Acetaldehyde => 2 H+ + NADH + Acetate | mitochondrion | 1.2.1.3 | ALDH1B1 or ALDH2 | 18983992, 18983993, 19382904, 19382905
Acetyl Coenzyme A Synthetase | CoA + ATP + Acetate => Acetyl-CoA + AMP + Diphosphate | mitochondrion | 6.2.1.1 | ACSS1 | 11150295, 4326157
Catalase A, Peroxisomal (Ethanol) | Hydrogen peroxide + Ethanol => Acetaldehyde + 2 H2O | peroxisome | 1.11.1.6 | CAT | 19382904, 19382905, 8769411
Ethanol Monooxygenase | O2 + H+ + NADPH + Ethanol => 2 H2O + NADP+ + Acetaldehyde | cytosol | - | CYP2E1 | 10620320, 17084996, 17084997
Glycerol-3-Phosphate Dehydrogenase (FAD), Mitochondrial | FAD [mitochondrion] + Glycerol 3-phosphate [cytosol] => FADH2 [mitochondrion] + Dihydroxyacetone phosphate [cytosol] | several | 2.4.1.38 | GPD2 | 12512857, 1903938, 3094506, 3144273, 9405390, 9435216
Fructose-Bisphosphate Aldolase | D-Fructose 1,6-bisphosphate <=> Dihydroxyacetone phosphate + Glyceraldehyde 3-phosphate | cytosol | - | ALDOA or ALDOA or ALDOA or ALDOC or ALDOB | -
Triose-Phosphate Isomerase | Dihydroxyacetone phosphate <=> Glyceraldehyde 3-phosphate | cytosol | - | TPI1 or TPI1P2 | -
Glyceraldehyde-3-Phosphate Dehydrogenase | Phosphate + NAD+ + Glyceraldehyde 3-phosphate <=> H+ + NADH + 3-Phospho-D-glyceroyl phosphate | cytosol | - | GAPDH or GAPDHS | -
Diphosphoglyceromutase | 3-Phospho-D-glyceroyl phosphate <=> H+ + 2 3 Disphospho D glycerate | cytosol | 5.4.2.1 | BPGM or PGAM1 or PGAM2 or PGAM2 or BPGM | 15949708, 17052986
Diphosphoglycerate Phosphatase | H2O + 2 3 Disphospho D glycerate => Phosphate + 3-Phospho-D-glycerate | cytosol | 5.4.2.4 | BPGM or PGAM1 or PGAM2 or PGAM2 or BPGM | 15949708, 17052986
Phosphoglycerate Kinase | ATP + 3-Phospho-D-glycerate <=> ADP + 3-Phospho-D-glyceroyl phosphate | cytosol | - | PGK1 or MIA3 or PGK2 | -
Acylphosphatase | H2O + 3-Phospho-D-glyceroyl phosphate => H+ + Phosphate + 3-Phospho-D-glycerate | cytosol | - | RWDD2A or ACYP2 or ACYP1 or ACYP1 | -
Phosphoglycerate Mutase | D-Glycerate 2-phosphate <=> 3-Phospho-D-glycerate | cytosol | - | BPGM or PGAM1 or PGAM2 or PGAM2 or BPGM | -
Pyruvate Dehydrogenase | NAD+ + CoA + Pyruvate => NADH + CO2 + Acetyl-CoA | mitochondrion | - | (DLD and PDHX) and (PDHA2 and PDHB) and (DLAT) or (DLD and PDHX) and (PDHA1 and PDHB) and (DLAT) | 7654220
Phosphoenolpyruvate Carboxykinase (GTP) | Oxaloacetate + GTP => CO2 + Phosphoenolpyruvate + GDP | cytosol | 4.1.1.45 | PCK1 | 10856717, 15311932
GTP:Pyruvate O2-Phosphotransferase | H+ + Phosphoenolpyruvate + GDP => Pyruvate + GTP | cytosol | 1.1.1.42 | PKLR | 16489927, 9866202
L-Lactate Dehydrogenase | NAD+ + L-Lactate <=> H+ + Pyruvate + NADH | cytosol | - | (LDHB and LDHA) or LDHAL6A or LDHC or LDHA or LDHC or UEVLD or LDHB or LDHAL6B | -
CTP:Pyruvate O2-Phosphotransferase | H+ + Phosphoenolpyruvate + CDP => Pyruvate + CTP | cytosol | 3.6.1.19 | PKLR | 11278832, 4310599
UTP:Pyruvate O2-Phosphotransferase | H+ + UDP + Phosphoenolpyruvate => Pyruvate + UTP | cytosol | 3.6.1.5 | PKLR | 15652174, 16752921, 17095758
dATP:Pyruvate O2-Phosphotransferase | H+ + Phosphoenolpyruvate + DADP => Pyruvate + DATP | cytosol | 1.5.1.3 | PKLR | 15153070, 1631094, 6882460
Hexokinase | DATP + D-Glucose => H+ + DADP + D-Glucose 6-phosphate | cytosol | 1.3.99.3 | GCK or HK1 or HK2 or HK3 | 17603022, 1774065, 3597357, 6240978, 7876265
Glucose-6-Phosphate Isomerase | D-Glucose 6-phosphate <=> D-Fructose 6-phosphate | cytosol | - | GPI | -
Phosphofructokinase | ATP + D-Fructose 6-phosphate => H+ + ADP + D-Fructose 1,6-bisphosphate | cytosol | - | PFKP or PFKL or (PFKP and PFKL) or (PFKP and PFKM) or PFKM or (PFKP and PFKL) or PFKL or (PFKL and PFKM) or (PFKM and PFKL) | -
Fructose-Bisphosphatase | H2O + D-Fructose 1,6-bisphosphate => Phosphate + D-Fructose 6-phosphate | cytosol | - | FBP1 or FBP2 | -
Beta-D-Glucose 6-Phosphate Ketol-Isomerase | Beta-D-Glucose-6-Phosphate <=> D-Fructose 6-phosphate | cytosol | 3.6.3.1 | GPI | 25947375
Phosphoglucomutase | D-Glucose 1-phosphate <=> D-Glucose 6-phosphate | cytosol | - | PGM1 or PGM2 | -
Alpha-D-Glucose 6-Phosphate Ketol-Isomerase | Beta-D-Glucose-6-Phosphate <=> D-Glucose 6-phosphate | cytosol | 3.6.3.44, 3.6.3.1 | GPI | 9070263, 11355874, 25947375
dATP:Pyruvate O2-Phosphotransferase | H+ + Phosphoenolpyruvate + DGDP => Pyruvate + DGTP | cytosol | 1.17.1.4 | PKLR | 2713424, 8248161
Enolase | D-Glycerate 2-phosphate <=> H2O + Phosphoenolpyruvate | cytosol | - | ENO1 or ENO3 or ENO3 or ENO2 | -
Pyruvate Kinase | H+ + ADP + Phosphoenolpyruvate => ATP + Pyruvate | cytosol | - | PKM or PKLR or PKM or PKLR or PKM | -
Phosphoenolpyruvate Carboxykinase (GTP) | GTP + Oxaloacetate => CO2 + GDP + Phosphoenolpyruvate | mitochondrion | 6.4.1.1 | PCK2 or PCK1 | 6548474
(S)-Lactate:NAD+ Oxidoreductase | NAD+ + L-Lactate <=> H+ + NADH + Pyruvate | peroxisome | 3.6.1.5 | LDHB or LDHA or LDHC | 15652174, 16752921, 17095758
Sn-Glycerol-3-Phosphate:NAD+ 2-Oxidoreductase | NAD+ + Glycerol 3-phosphate <=> H+ + NADH + Dihydroxyacetone phosphate | peroxisome | 2.5.1.21 | GPD1 | 11108725, 1527001, 17180682, 7864626, 8509416
Hexokinase | ITP + D-Glucose => H+ + IDP + D-Glucose 6-phosphate | cytosol | 1.3.1.38 | GCK or HK1 or HK2 or HK3 | 12654921
Hexokinase (D-Glucose:ATP) | ATP + D-Glucose => H+ + ADP + D-Glucose 6-phosphate | cytosol | - | HK1 or HKDC1 or GCK or HK1 or HK2 or GCK or HK1 or GCK or HK1 or HK3 or HK1 | -
Carbamoyl Phosphate Phosphotransferase, Endoplasmic Reticulum | H+ + D-Glucose + Carbamoyl phosphate => CO2 + Ammonium + D-Glucose 6-phosphate | endoplasmic reticulum | 1.11.1.6 | G6PC1 or G6PC2 or G6PC3 | 11946414, 8384451
Glucose-6-Phosphate Phosphatase, Edoplasmic Reticular | H2O + D-Glucose 6-phosphate => D-Glucose + Phosphate | endoplasmic reticulum | 2.4.1.38 | G6PC2 or G6PC1 or G6PC3 | 12512857, 1903938, 3094506, 3144273, 9405390, 9435216

Subsystem: Glycolysis/gluconeogenesis